Saccharomyces_cerevisiae_(baker's_yeast)_SEED_model (yw595/SEED), a genome-scale metabolic model of Saccharomyces cerevisiae: subsystems with one or two reactions
The model file names no subsystems; reactions are grouped by the subsystem or pathway that their identifiers have in BiGG, VMH, KEGG or MetaCyc, so a group may be only a fragment of its pathway.

2-deoxy-D-glucose 6-phosphate degradation
- H2O + 2-Deoxy-D-glucose 6-phosphate -> Phosphate + H+ + 2-Deoxy-D-glucose in the cytosol. 2-Deoxy-D-glucose 6-phosphate phosphohydrolase (EC 3.1.3.68), encoded by DOG2 [YHR043C].

L-isoleucine degradation II
- H+ + 3MOP -> CO2 + 2-Methylbutanal in the cytosol. (3S)-3-Methyl-2-oxopentanoate carboxy-lyase (EC 4.1.1.72), encoded by PDC1 [YLR044C].

Fatty Acid Degradation
- 2 Acetyl-CoA <-> CoA + Acetoacetyl-CoA in the cytosol. Acetyl-CoA:acetyl-CoA C-acetyltransferase (EC 2.3.1.9), encoded by ERG10 [YPL028W].
- 2 Acetyl-CoA <-> CoA + Acetoacetyl-CoA in the cytosol. Acetyl-CoA:acetyl-CoA C-acetyltransferase (EC 2.3.1.9), encoded by ERG10 [YPL028W].

pyruvate fermentation to acetoin III
- 2 Acetaldehyde <-> ACTN in the cytosol. Acetaldehyde condensation, encoded by PDC1 [YLR044C].
- Pyruvate + H+ + Acetaldehyde <-> CO2 + ACTN in the cytosol. pyruvate decarboxylase (acetoin-forming), encoded by PDC1 [YLR044C].

alginate biosynthesis II (bacterial)
- Acetic ester [cytosol] <-> Acetic ester [extracellular]. acetic ester transport (extracellular), encoded by unknown gene.

S-methyl-5-thio-alpha-D-ribose 1-phosphate degradation II
- MTTL + O-Acetyl-L-homoserine <-> Acetate + L-Methionine + H+ in the cytosol. O-Acetyl-L-homoserine acetate-lyase (adding methanethiol) (EC 2.5.1.49), encoded by MET17 [YLR303W].

C4 photosynthetic carbon assimilation cycle, NAD-ME type
- L-Alanine [mitochondria] <-> L-Alanine [cytosol]. Alanine transport from mitochondia to cytoplasm, encoded by unknown gene.
- L-Aspartate [nucleus] <-> L-Aspartate [cytosol]. L-aspartate nuclear transport via diffusion, encoded by unknown gene.

phenylethanol biosynthesis
- NADPH + H+ + alpha-Tolualdehyde <-> NADP + 2-phenylethanol in the cytosol. aldehyde dehydrogenase (2-phenylethanol, NADP) (EC 1.1.1.-), encoded by CSG2 [YBR036C].

L-tryptophan degradation V (side chain pathway)
- H2O + NADP + Indoleacetaldehyde <-> NADPH + 2 H+ + Indoleacetate in the cytosol. aldehyde dehydrogenase (indole-3-acetaldehyde, NADP), mitochondrial (EC 1.2.1.5), encoded by ALD6 [YPL061W].
- H2O + NADP + Indoleacetaldehyde <-> NADPH + 2 H+ + Indoleacetate in the cytosol. aldehyde dehydrogenase (indole-3-acetaldehyde, NADP), mitochondrial (EC 1.2.1.5), encoded by ALD6 [YPL061W].

beta-Alanine metabolism
- NADH + 2 H+ + beta-Alanine <-> H2O + NAD + 3-Aminopropanal in the cytosol. beta-Aminopropion aldehyde:NAD+ oxidoreductase (EC 1.2.1.3), encoded by ALD2 [YMR170C].
- ATP + beta-Alanine + Pantoate -> PPi + AMP + PAN in the cytosol. (R)-Pantoate:beta-alanine ligase (AMP-forming) (EC 6.3.2.1), encoded by PAN6 [YIL145C].

aminopropanol phosphate biosynthesis II
- H+ + L-2-Amino-acetoacetate -> CO2 + Aminoacetone in the cytosol. L-2-amino-3-oxobutanoate decarboxylation (spontaneous), encoded by unknown gene.

Butanoate metabolism
- NAD + BDOH <-> NADH + H+ + ACTN in the cytosol. (R,R)-Butane-2,3-diol:NAD+ oxidoreductase (EC 1.1.1.4), encoded by BDH1 [YAL060W].

mitochondrial L-carnitine shuttle
- Carnitine [mitochondria] + O-Acetylcarnitine [cytosol] <-> Carnitine [cytosol] + O-Acetylcarnitine [mitochondria]. carnithine-acetylcarnithine carrier, mitochondrial, encoded by CRC1 [YOR100C].
- Carnitine [cytosol] + O-Acetylcarnitine [peroxisome] <-> Carnitine [peroxisome] + O-Acetylcarnitine [cytosol]. carnitine-acetylcarnitine carrier, peroxisomal, encoded by unknown gene.

N-Glycan biosynthesis
- CTP + Dolichol <-> CDP + Dolichyl phosphate in the cytosol. CTP:dolichol O-phosphotransferase (EC 2.7.1.108), encoded by SEC59 [YMR013C].

superpathway of fatty acid biosynthesis II (plant)
- H2O + Palmitoyl-ACP -> H+ + Palmitate + ACP in the cytosol. fatty-acyl-ACP hydrolase (EC 3.1.2.14), encoded by FAS1 [YKL182W] and FAS2 [YPL231W].
- ATP + CoA + H+ + ddca -> PPi + AMP + Lauroyl-CoA in the cytosol. fatty-acid--CoA ligase (dodecanoate), peroxisomal (EC 6.2.1.3), encoded by FAA2 [YER015W].

fatty acid salvage
- ATP + CoA + H+ + Decanoate -> PPi + AMP + Decanoyl-CoA in the cytosol. fatty-acid--CoA ligase (decanoate), peroxisomal (EC 6.2.1.3), encoded by FAA2 [YER015W].

long-chain fatty acid activation
- ATP + CoA + H+ + Myristic acid -> PPi + AMP + Myristoyl-CoA in the cytosol. fatty-acid--CoA ligase (tetradecanoate) (EC 6.2.1.3), encoded by FAA1 [YOR317W].
- ATP + CoA + H+ + Myristic acid -> PPi + AMP + Myristoyl-CoA in the cytosol. fatty-acid--CoA ligase (tetradecanoate) (EC 6.2.1.3), encoded by FAA1 [YOR317W].

octane oxidation
- ATP + CoA + H+ + octanoate -> PPi + AMP + Octanoyl-CoA in the cytosol. fatty-acid--CoA ligase (octanoate), peroxisomal (EC 6.2.1.3), encoded by FAA2 [YER015W].

Carbon fixation in photosynthetic organisms
- Sedoheptulose 1,7-bisphosphate <-> Glycerone-phosphate + D-Erythrose4-phosphate in the cytosol. Sedoheptulose 1,7-bisphosphate D-glyceraldehyde-3-phosphate-lyase (EC 4.1.2.13), encoded by FBA1 [YKL060C].
- D-fructose-6-phosphate + Glyceraldehyde3-phosphate <-> D-Xylulose5-phosphate + D-Erythrose4-phosphate in the cytosol. D-Fructose 6-phosphate:D-glyceraldehyde-3-phosphate glycolaldehyde (EC 2.2.1.1), encoded by TKL2 [YBR117C].

Butirosin and neomycin biosynthesis
- NADH + FMN + H+ -> NAD + FMNH2 in the cytosol. FMNH2:NAD+ oxidoreductase (EC 1.5.1.29), encoded by LOT6 [YLR011W].
- NADPH + FMN + H+ -> NADP + FMNH2 in the cytosol. FMNH2:NADP+ oxidoreductase (EC 1.5.1.29), encoded by LOT6 [YLR011W].

Carbon fixation pathways in prokaryotes
- FAD + Succinate <-> Fumarate + FADH2 in the cytosol. Succinate:(acceptor) oxidoreductase (EC 1.3.99.1), encoded by OSM1 [YJR051W].
- FAD + Succinate <-> Fumarate + FADH2 in the cytosol. Succinate:(acceptor) oxidoreductase (EC 1.3.99.1), encoded by OSM1 [YJR051W].

pentose phosphate pathway (oxidative branch) I
- NADP + D-glucose-6-phosphate <-> NADPH + H+ + 6-phospho-D-glucono-1-5-lactone in the cytosol. D-Glucose-6-phosphate:NADP+ 1-oxoreductase (EC 1.1.1.363, 1.1.1.49), encoded by ZWF1 [YNL241C].
- NADP + D-glucose-6-phosphate <-> NADPH + H+ + 6-phospho-D-glucono-1-5-lactone in the cytosol. D-Glucose-6-phosphate:NADP+ 1-oxoreductase (EC 1.1.1.363, 1.1.1.49), encoded by ZWF1 [YNL241C].

ophiobolin F biosynthesis
- Isopentenyldiphosphate + Geranylgeranyl diphosphate -> PPi + pendp in the cytosol. GGTT (EC 2.5.1.81), encoded by unknown gene.

glycerol degradation I
- Glycerol [cytosol] <-> Glycerol [extracellular]. glycerol transport in/out via diffusion reversible, encoded by FPS1 [YLL043W].

superpathway of chorismate metabolism
- H2O + GTP -> Formate + H+ + 7,8-Dihydroneopterin 3'-triphosphate in the cytosol. GTP 7,8-8,9-dihydrolase (EC 3.5.4.16), encoded by FOL2 [YGR267C].

Nitrogen metabolism
- H+ + H2CO3 <-> H2O + CO2 in the cytosol. Carbonic acid hydro-lyase (EC 4.2.1.1), encoded by unknown gene.

Streptomycin biosynthesis
- ATP + D-Glucose <-> ADP + D-glucose-6-phosphate in the cytosol. ATP:D-glucose 6-phosphotransferase (EC 2.7.1.2), encoded by GLK1 [YCL040W].

Synthesis and degradation of ketone bodies
- H2O + Acetyl-CoA + Acetoacetyl-CoA -> CoA + H+ + HMG-CoA in the cytosol. (S)-3-Hydroxy-3-methylglutaryl-CoA acetoacetyl-CoA-lyase (EC 2.3.3.10), encoded by ERG13 [YML126C].
- H2O + Acetyl-CoA + Acetoacetyl-CoA -> CoA + H+ + HMG-CoA in the cytosol. (S)-3-Hydroxy-3-methylglutaryl-CoA acetoacetyl-CoA-lyase (EC 2.3.3.10), encoded by ERG13 [YML126C].

C5-Branched dibasic acid metabolism
- ATP + CoA + Itaconate <-> ADP + Phosphate + Itaconyl-CoA in the cytosol. Itaconate:CoA ligase (ADP-forming) (EC 6.2.1.5), encoded by LSC2 [YGR244C] and LSC1 [YOR142W].

superpathway of branched chain amino acid biosynthesis
- NADPH + H+ + 2-Aceto-2-hydroxybutanoate <-> NADP + 2,3-Dihydroxy-3-methylvalerate in the cytosol. ketol-acid reductoisomerase (2-Acetolactate) (EC 1.1.1.86), encoded by ILV5 [YLR355C].

1D-myo-inositol hexakisphosphate biosynthesis I (from Ins(1,4,5)P3)
- ATP + Inositol 1,3,4,5-tetrakisphosphate <-> ADP + H+ + Inositol 1,3,4,5,6-pentakisphosphate in the cytosol. inositol-1,3,4,5-triphosphate 6-kinase, nucleus (EC 2.7.1.151), encoded by ARG82 [YDR173C].

Cyanoamino acid metabolism
- 2 H2O + H+ + alpha-Aminopropiononitrile <-> NH3 + L-Alanine in the cytosol. nitrilase (EC 3.5.5.1), encoded by NIT1 [YIL164C].
- 2 H2O + H+ + 4-Amino-4-cyanobutanoic acid <-> NH3 + L-Glutamate in the cytosol. gamma-Amino-gamma-cyanobutanoate aminohydrolase (EC 3.5.5.1), encoded by NIT1 [YIL164C].

2-oxobutanoate degradation I
- NAD + CoA + 2-Oxobutyrate <-> NADH + CO2 + Propionyl-CoA in the cytosol. 2-Oxobutanoate dehydrogenase, cytosolic (EC 1.2.7.2), encoded by unknown gene.

phenylethyl acetate biosynthesis
- Acetyl-CoA + 2-phenylethanol <-> CoA + Phenethyl acetate in the cytosol. Alcohol Acetyltransferase (Phenylethanol alcohol) (EC 2.3.1.224, 2.3.1.84), encoded by ATF1 [YOR377W].

pyruvate fermentation to acetate and lactate I
- NAD + CoA + Pyruvate <-> NADH + CO2 + Acetyl-CoA in the cytosol. pyruvate:NAD+ 2-oxidoreductase (CoA-acetylating) (EC 1.2.4.1), encoded by LPD1 [YFL018C].

sedoheptulose bisphosphate bypass
- ATP + Sedoheptulose7-phosphate <-> ADP + Sedoheptulose 1,7-bisphosphate in the cytosol. ATP:Sedoheptulose 7-phosphate 1-phosphotransferase (EC 2.7.1.11), encoded by PFK2 [YMR205C] and PFK1 [YGR240C].

inositol diphosphates biosynthesis
- ATP + Phytate <-> ADP + 5-PP-InsP5 in the cytosol. 5-diphosphoinositol-1,2,3,4,6-pentakisphosphate synthase (EC 2.7.4.21), encoded by KCS1 [YDR017C].

(aminomethyl)phosphonate degradation
- H2O + PPi -> 2 Phosphate + 2 H+ in the cytosol. Pyrophosphate phosphohydrolase (EC 3.6.1.1), encoded by IPP1 [YBR011C].
- H2O + PPi -> 2 Phosphate + 2 H+ in the cytosol. Pyrophosphate phosphohydrolase (EC 3.6.1.1), encoded by IPP1 [YBR011C].

sporopollenin precursors biosynthesis
- H2O + Lauroyl-CoA -> CoA + H+ + ddca in the cytosol. fatty-acid-CoA thioesterase (dodecanoate) (EC 3.1.2.2), encoded by TES1 [YJR019C].

pyruvate fermentation to ethanol II
- Pyruvate + H+ -> CO2 + Acetaldehyde in the cytosol. Pyruvate carboxy-lyase (EC 4.1.1.1), encoded by PDC1 [YLR044C].

C4 photosynthetic carbon assimilation cycle, NADP-ME type
- Pyruvate [extracellular] <-> Pyruvate [cytosol]. EX_pyr_e, encoded by unknown gene.

superpathway of ergosterol biosynthesis I
- NADPH + H+ + 2 Farnesyldiphosphate -> NADP + 2 PPi + Supraene in the cytosol. Squalene synthase (EC 2.5.1.21), encoded by ERG9 [YHR190W].

Taurine and hypotaurine metabolism
- O2 + 2-Oxoglutarate + Taurine -> CO2 + Succinate + Sulfite + Aminoacetaldehyde in the cytosol. Taurine, 2-oxoglutarate:O2 oxidoreductase (sulfite-forming) (EC 1.14.11.17), encoded by JLP1 [YLL057C].

trehalose biosynthesis I
- UDP-glucose + D-glucose-6-phosphate <-> UDP + Trehalose 6-phosphate in the cytosol. UDPglucose:D-glucose-6-phosphate 1-alpha-D-glucosyltransferase (EC 2.4.1.15), encoded by TPS1 [YBR126C] and TPS2 [YDR074W] and TPS3 [YMR261C].

UTP and CTP dephosphorylation II
- 2 H2O + UTP <-> 2 Phosphate + 2 H+ + UMP in the cytosol. UTP diphosphohydrolase (EC 3.6.1.5), encoded by YND1 [YER005W].